Vitamin B6 metabolism in Actinobacillus pleuropneumoniae L20
Subsystem of AGORA2 Actinobacillus pleuropneumoniae L20, a genome-scale metabolic model of Actinobacillus pleuropneumoniae L20, version 2.01. It holds 10 reactions and 11 genes.

- Glyceraldehyde 3-phosphate + L-glutamine + D-ribulose 5-phosphate(2-) → L-glutamate + 3 Water + proton + hydrogenphosphate + Pyridoxal 5-phosphate in the cytosol. Pyridoxine biosynthesis glutamine amidotransferase (EC 2.4.2.-), encoded by ((g.1403.peg.1594)) or ((g.1403.peg.1339)). MetaNetX MNXR79873.
- L-glutamate + 2-Oxo-3-hydroxy-4-phosphobutanoate ⇌ 2-Oxoglutarate + O-Phospho-4-hydroxy-L-threonine in the cytosol. O-Phospho-4-hydroxy-L-threonine:2-oxoglutarate aminotransferase (EC 2.6.1.52), encoded by 416269.6.736.peg. MetaNetX MNXR32039.
- Water + O-Phospho-4-hydroxy-L-threonine → 4-Hydroxy-L-threonine + hydrogenphosphate in the cytosol. 4-Hydroxy-L-threonine synthase (EC 4.2.3.1), encoded by g.1403.peg.502 or g.1403.peg.1840. MetaNetX MNXR239.
- Water + Pyridoxal 5-phosphate → hydrogenphosphate + Pyridoxal in the cytosol. Pyridoxal 5-Phosphate Phosphatase (EC 3.1.3.74), encoded by 416269.6.477_16.peg. Rhea 20536; KEGG R00173; MetaNetX MNXR103368.
- ATP + Pyridoxal → ADP + proton + Pyridoxal 5-phosphate in the cytosol. Pyridoxal Kinase (EC 2.7.1.35), encoded by 416269.6.1546_11.peg. Rhea 10227; KEGG R00174; MetaNetX MNXR103361.
- ATP + Pyridoxamine → ADP + proton + Pyridoxamine 5-phosphate in the cytosol. Pyridoxamine Kinase (EC 2.7.1.35), encoded by ((g.1403.peg.65)) or ((g.1403.peg.1979)). Rhea 25107; KEGG R02493; MetaNetX MNXR103357.
- Water + O2 + Pyridoxamine 5-phosphate → Hydrogen peroxide + Ammonium + Pyridoxal 5-phosphate in the cytosol. Pyridoxamine 5-Phosphate Oxidase (EC 1.4.3.5), encoded by 416269.5.peg.1909. MetaNetX MNXR84084.
- ATP + Pyridoxine → ADP + proton + Pyridoxine 5-phosphate in the cytosol. Pyridoxine Kinase (EC 2.7.1.35), encoded by ((g.1403.peg.65)) or ((g.1403.peg.1979)). Rhea 25111; KEGG R01909; MetaNetX MNXR103362.
- O2 + Pyridoxine 5-phosphate → Hydrogen peroxide + Pyridoxal 5-phosphate in the cytosol. Pyridoxine 5-Phosphate Oxidase (EC 1.4.3.5), encoded by 416269.6.2092.peg. MetaNetX MNXR4138.
- Nicotinamide adenine dinucleotide + Pyridoxine 5-phosphate → proton + Nicotinamide adenine dinucleotide - reduced + Pyridoxal 5-phosphate in the cytosol. pyridoxine 5-phosphate oxidase (anaerboic (EC 1.4.3.5), encoded by 416269.5.peg.1909.